AGORA 1.03 Bifidobacterium longum longum BBMN68: Arginine and proline metabolism
Organism: Bifidobacterium longum longum BBMN68
14 reactions and 18 genes.

- 5-Deoxyadenosine + H2O → 5-deoxyribose + Adenine in the cytosol. 5-deoxyadenosine nuclosidase, no gene assigned.
- N(2)-acetyl-L-ornithine + Carbamoyl phosphate → N-Acetyl-L-citrulline + phosphate in the cytosol. N-acetylornithine carbamoyltransferase, encoded by 890402.8.peg.839.
- trans-Aconitate + S-Adenosyl-L-methionine → E-3-carboxy-2-pentenedioate 6-methyl ester + S-Adenosyl-L-homocysteine in the cytosol. Trans-aconitate methyltransferase (EC 2.1.1.144), encoded by 890402.8.peg.108 or 890402.8.peg.109.
- N(2)-acetyl-L-ornithine + 2-Oxoglutarate ⇌ 2-acetamido-5-oxopentanoate + L-glutamate(1-) in the cytosol. acetylornithine transaminase (EC 2.6.1.11), encoded by 890402.8.peg.840.
- ATP + L-glutamate(1-) → ADP + L-Glutamate 5-phosphate in the cytosol. glutamate 5-kinase (EC 2.7.2.11), encoded by 890402.8.peg.1596.
- L-Glutamate 5-phosphate + H+ + NADPH ⇌ L-Glutamate 5-semialdehyde + NADP+ + phosphate in the cytosol. Glutamate-5-semialdehyde dehydrogenase, reversible, encoded by 890402.8.peg.805.
- N(2)-acetyl-L-ornithine + L-glutamate(1-) ⇌ N-acetyl-L-glutamate(2-) + Ornithine in the cytosol. ornithine transacetylase (EC 2.3.1.35), encoded by 890402.8.peg.633 or 890402.8.peg.842 or 890402.8.peg.851.
- N-acetyl-L-glutamate(2-) + ATP → N-acetyl-L-gamma-glutamyl phosphate(3-) + ADP in the cytosol. acetylglutamate kinase (EC 2.7.2.8), encoded by 890402.8.peg.841.
- S-Adenosyl-L-methionine + H+ ⇌ S-Adenosylmethioninamine + CO2 in the cytosol. Adenosylmethionine decarboxylase, no gene assigned.
- Allophanate + H2O + 3 H+ → 2 CO2 + 2 Ammonium in the cytosol. allophanate hydrolase (EC 3.5.1.54), encoded by 890402.8.peg.926 and 890402.8.peg.926.
- 2-Oxoglutarate + erythro-4-hydroxy-L-glutamate(1-) → 4-hydroxy-2-oxoglutarate(2-) + L-glutamate(1-) in the cytosol. L-Erythro-4-Hydroxyglutamate:2-Oxoglutarate Aminotransferase (EC 2.6.1.23), encoded by 890402.8.peg.416 or 890402.8.peg.539 or 890402.8.peg.1404 or 890402.8.peg.1597 or 890402.8.peg.1399.
- 5-Methylthioadenosine + H2O → 5-Methylthio-D-ribose + Adenine in the cytosol. methylthioadenosine nucleosidase (EC 3.2.2.16, 3.2.2.9), encoded by 890402.8.peg.1116 and 890402.8.peg.1116.
- NADP+ + L-proline ⇌ 1-Pyrroline-5-carboxylate + 2 H+ + NADPH in the cytosol. L-ProlineNADP+ 5-oxidoreductase, encoded by 890402.8.peg.696.
- NAD+ + L-proline → 1-Pyrroline-5-carboxylate + 2 H+ + NADH in the cytosol. L-ProlineNAD+ 5-Oxidoreductase (EC 1.5.1.2, 1.5.99.8), encoded by 890402.8.peg.696.